One subsystem of 384638.0 (lanl/friendlyNets), a genome-scale metabolic model of [Bacteroides] pectinophilus: 17 reactions and 18 genes.
The model file names no subsystems; reactions are grouped by the subsystem or pathway that their identifiers have in BiGG, VMH, KEGG or MetaCyc, so a group may be only a fragment of its pathway.

1. acetyl-CoA:L-serine O-acetyltransferase, EC 2.3.1.30
   Acetyl-CoA + L-Serine -> CoA + O-Acetyl-L-serine  (cytosol)
   Genes: UWN94898.1

2. O3-acetyl-L-serine:hydrogen-sulfide 2-amino-2-carboxyethyltransferase, EC 2.5.1.47, 2.5.1.65
   H2S + O-Acetyl-L-serine -> Acetate + L-Cysteine  (cytosol)
   Genes: UWN94906.1

3. L-Cysteine:2-oxoglutarate aminotransferase, EC 2.6.1.1, 2.6.1.3
   2-Oxoglutarate + L-Cysteine <-> Mercaptopyruvate + L-Glutamate  (cytosol)
   Genes: UWN96805.1 or UWN94961.1 or UWN96097.1 or UWN95889.1 or UWN96991.1 or UWN96047.1

4. O-Succinyl-L-homoserine succinate-lyase (adding cysteine), EC 2.5.1.48, 4.2.99.9
   L-Cysteine + O-Succinyl-L-homoserine <-> (2R)-2-azaniumyl-4-{[(2R)-2-azaniumyl-2-carboxylatoethyl]sulfanyl}butanoate + Succinate + H+  (cytosol)
   Genes: UWN96758.1 or UWN94904.1 or UWN96584.1

5. L-cystathionine L-homocysteine-lyase (deaminating; pyruvate-forming), EC 4.4.1.8
   H2O + (2R)-2-azaniumyl-4-{[(2R)-2-azaniumyl-2-carboxylatoethyl]sulfanyl}butanoate -> NH3 + Pyruvate + Homocysteine  (cytosol)

6. 5-Methyltetrahydropteroyltri-L-glutamate:L-homocysteine S-methyltransferase, EC 2.1.1.14
   Homocysteine + 5-Methyltetrahydropteroyltri-L-glutamate <-> L-Methionine + Tetrahydropteroyltri-L-glutamate  (cytosol)
   Genes: UWN94914.1

7. ATP:L-methionine S-adenosyltransferase, EC 2.5.1.6
   H2O + ATP + L-Methionine -> Phosphate + PPi + S-Adenosyl-L-methionine + H+  (cytosol)
   Genes: UWN95423.1

8. 5-Methyltetrahydrofolate:L-homocysteine S-methyltransferase, EC 2.1.1.13
   Homocysteine + 5-Methyltetrahydrofolate <-> L-Methionine + Tetrahydrofolate  (cytosol)
   Genes: UWN96749.1 or UWN96750.1

9. L-cysteine:2-oxoglutarate aminotransferase, EC 2.6.1.1
   2-Oxoglutarate + L-Cysteine -> D-Glutamate + Mercaptopyruvate  (cytosol)

10. O-acetyl-L-homoserine acetate-lyase (L-homocysteine forming)
   O-Acetyl-L-homoserine + H2S2O3 + trdrd -> Acetate + H+ + Sulfite + Homocysteine + trdox  (cytosol)
   Genes: UWN96758.1 or UWN94904.1 or UWN96584.1

11. S-Adenosyl-L-homocysteine homocysteinylribohydrolase, EC 3.2.2.9
   H2O + S-Adenosyl-homocysteine <-> Adenine + S-Ribosylhomocysteine  (cytosol)
   Genes: UWN95264.1

12. Methylthioadenosine methylthioribohydrolase, EC 3.2.2.16, 3.2.2.9
   5-Methylthioadenosine + H2O <-> Adenine + 5-Methylthio-D-ribose  (cytosol)
   Genes: UWN95264.1 and UWN95264.1

13. O-acetyl-L-homoserine:hydrogen sulfide S-(3-amino-3-carboxypropyl)transferase, EC 2.5.1.49, 4.2.99.10
   H2S + O-Acetyl-L-homoserine -> Acetate + Homocysteine  (cytosol)
   Genes: UWN96758.1 or UWN94904.1 or UWN96584.1

14. S-Adenosylmethioninamine:putrescine 3-aminopropyltransferase, EC 2.5.1.16
   S-Adenosylmethioninamine + Putrescine -> H+ + 5-Methylthioadenosine + Spermidine  (cytosol)
   Genes: UWN95478.1

15. Succinyl-CoA:L-homoserine O-succinyltransferase, EC 2.3.1.46
   Succinyl-CoA + L-Homoserine -> CoA + O-Succinyl-L-homoserine  (cytosol)
   Genes: UWN96849.1

16. O4-succinyl-L-homoserine:hydrogen sulfide S-(3-amino-3-carboxypropyl)transferase, EC 2.5.1.-, 2.5.1.48
   O-Succinyl-L-homoserine + H2S -> Succinate + Homocysteine  (cytosol)
   Genes: UWN96758.1 or UWN94904.1 or UWN96584.1

17. S-Adenosyl-L-homocysteine hydrolase, EC 3.3.1.1
   H2O + S-Adenosyl-homocysteine -> Homocysteine + Adenosine  (cytosol)

Genes: UWN94898.1, UWN95264.1, UWN94906.1, UWN96758.1, UWN94904.1, UWN96584.1, UWN94914.1, UWN95423.1, UWN96805.1, UWN94961.1, UWN96097.1, UWN95889.1, UWN96991.1, UWN96047.1, UWN96749.1, UWN96750.1, UWN95478.1, UWN96849.1

Subsystem: Cysteine and methionine metabolism